One subsystem of ecoli_k12_genome (kshitijtandon/fisabio-gapseq-workshop), a genome-scale metabolic model of an organism or community that the file does not name: 7 reactions and 5 genes.

reaction | equation | compartment | EC | gene rule | PMID
ATP:sulfate adenylyltransferase | ATP + Sulfate <=> PPi + APS | cytosol | 2.7.7.4 | NP_417231.1 and NP_417232.1 | -
ATP:adenylylsulfate 3'-phosphotransferase | ATP + APS => H+ + ADP + 3-phosphoadenylylsulfate | cytosol | 2.7.1.25 | NP_417230.1 | -
adenosine 3',5'-bisphosphate,sulfite:oxidized-thioredoxin oxidoreductase (3'-phosphoadenosine-5'-phosphosulfate -forming) | 3-phosphoadenylylsulfate + trdrd => H+ + Adenosine 3-5-bisphosphate + Sulfite + trdox | cytosol | 1.8.4.8 | NP_417242.1 | -
sulphite reductase | 6 H+ + Sulfite + 6 Reducedferredoxin => 3 H2O + H2S + 6 Oxidizedferredoxin | cytosol | 1.8.7.1 | NP_417243.1 | -
phosphoadenylyl-sulfate reductase (glutaredoxin) | 3-phosphoadenylylsulfate + glutaredoxin (reduced) => H+ + Adenosine 3-5-bisphosphate + Sulfite + glutaredoxin (oxidized) | cytosol | 1.8.4.8 | NP_417242.1 | -
ATP:selenate adenylyltransferase | ATP + Selenate => PPi + H+ + Adenylylselenate | cytosol | 2.7.7.4 | NP_417231.1 and NP_417232.1 | -
ATP:adenylylsulfate 3'-phosphotransferase | ATP + Adenylylselenate => H+ + ADP + 3'-Phosphoadenylylselenate | cytosol | 2.7.1.25 | NP_417230.1 | -

Genes: NP_417230.1, NP_417231.1, NP_417232.1, NP_417242.1, NP_417243.1

Subsystem: PWY1ZNC-1